Starch and sucrose metabolism in Lactobacillus paragasseri K7
Subsystem of Lactobacillus gasseri K7 (Tjmoutinho/Lactobacillus), a genome-scale metabolic model of Lactobacillus paragasseri K7. It holds 9 reactions and 11 genes.
The model file names no subsystems; reactions are grouped by the subsystem or pathway that their identifiers have in BiGG, VMH, KEGG or MetaCyc, so a group may be only a fragment of its pathway.

- Phosphate + TRHL <-> D-Glucose + beta-D-Glucose 1-phosphate in the cytosol. alpha,alpha-Trehalose:orthophosphate beta-D-glucosyltransferase (EC 2.4.1.64), encoded by 1334627_._3_._peg_._33.
- Phosphate + Maltose <-> D-Glucose + beta-D-Glucose 1-phosphate in the cytosol. Maltose:phosphate 1-beta-D-glucosyltransferase (EC 2.4.1.8), encoded by 1334627_._3_._peg_._33.
- H2O + Trehalose 6-phosphate <-> D-Glucose + D-glucose-6-phosphate in the cytosol. alpha,alpha-Trehalose-6-phosphate phosphoglucohydrolase (EC 3.2.1.122, 3.2.1.93), encoded by 1334627_._3_._peg_._433 or 1334627_._3_._peg_._467.
- H2O + Amylotriose <-> D-Glucose + Maltose in the cytosol. Maltodextrin glucosidase (maltotriose) (EC 2.4.1.8, 3.2.1.20), encoded by 1334627_._3_._peg_._35.
- H2O + TRHL <-> 2 D-Glucose in the cytosol. alpha,alpha-Trehalose glucohydrolase (EC 3.2.1.28), encoded by 1334627_._3_._peg_._616 or 1334627_._3_._peg_._617.
- H2O + Maltose -> 2 D-Glucose in the cytosol. maltose glucohydrolase (EC 3.2.1.20), encoded by 1334627_._3_._peg_._35 or 1334627_._3_._peg_._763 or 1334627_._3_._peg_._1339.
- beta-D-Glucose 1-phosphate <-> beta-D-Glucose 6-phosphate in the cytosol. beta-D-Glucose 1-phosphate 1,6-phosphomutase (EC 5.4.2.6), encoded by 1334627_._3_._peg_._32 or 1334627_._3_._peg_._32.
- H+ + Glucose-1-phosphate + 1,3-Bisphospho-D-glycerate <-> 3-Phosphoglycerate + alpha-D-glucose-1,6-biphosphate in the cytosol. 3-phospho-D-glyceroyl-phosphate:alpha-D-glucose-1-phosphate 6-phosphotransferase (EC 2.7.1.106), encoded by 1334627_._3_._peg_._696.
- H2O + maltose-6-phosphate -> D-Glucose + D-glucose-6-phosphate in the cytosol. Maltose-6'-phosphate 6-phosphoglucohydrolase (EC 3.2.1.122), encoded by 1334627_._3_._peg_._1479.

Genes: 1334627_._3_._peg_._35, 1334627_._3_._peg_._763, 1334627_._3_._peg_._1339, 1334627_._3_._peg_._33, 1334627_._3_._peg_._696, 1334627_._3_._peg_._32, 1334627_._3_._peg_._433, 1334627_._3_._peg_._467, 1334627_._3_._peg_._1479, 1334627_._3_._peg_._616, 1334627_._3_._peg_._617